One subsystem of AGORA2 Salmonella enterica subsp enterica serovar Enteritidis str CDC 2010K 0895, a genome-scale metabolic model of Salmonella enterica subsp enterica serovar Enteritidis str CDC 2010K 0895, version 2.01: 10 reactions and 10 genes.

1. (S)-3-Hydroxybutanoyl-coa[c] 3-epimerase, EC 5.1.2.3
   (S)-3-hydroxybutanoyl-CoA(4-) <=> (R)-3-hydroxybutanoyl-CoA(4-)  (cytosol)
   Genes: SEEE0895_RS27145 or SEEE0895_RS27805

2. (R)-3-Hydroxybutanoate:NAD+ oxidoreductase, EC 1.1.1.30
   (R)-3-hydroxybutyrate + NAD+ <=> Acetoacetate + H+ + NADH  (cytosol)
   Genes: SEEE0895_RS35050

3. Acetyl-CoA:acetoacetyl-CoA transferase, reversible, EC 2.8.3.8
   Acetoacetyl-CoA + Acetate <=> Acetoacetate + Acetyl-CoA  (cytosol)
   Genes: SEEE0895_RS45275 and SEEE0895_RS45275

4. acetyl-CoA: 4-hydroxybutanoate CoA transferase, EC 2.8.3.-
   4-Hydroxybutanoate + Acetyl-CoA <=> 4-Hydroxybutyryl-CoA + Acetate  (cytosol)
   Genes: SEEE0895_RS36075

5. Acetyl-CoA:butyrate-CoA transferase, reversible, EC 2.8.3.8
   Acetate + Butanoyl-CoA <=> Acetyl-CoA + Butyrate  (cytosol)
   Genes: SEEE0895_RS45275 and SEEE0895_RS45275

6. glutaryl-CoA dehydrogenase, EC 1.3.8.6
   FAD + glutaryl-CoA(5-) + H+ => crotonoyl-CoA(4-) + CO2 + FADH2  (cytosol)

7. acyl-CoA dehydrogenase (butanoyl-CoA), EC 1.3.8.1
   crotonoyl-CoA(4-) + H+ + NADH <=> Butanoyl-CoA + NAD+  (cytosol)
   Genes: SEEE0895_RS30000

8. Hydroxymethylglutaryl-CoA lyase, EC 4.1.3.4
   Hydroxymethylglutaryl-CoA => Acetoacetate + Acetyl-CoA  (cytosol)
   Genes: SEEE0895_RS36085

9. succinate-semialdehyde dehydrogenase (NAD), reversible, EC 1.2.1.16, 1.2.1.24
   H2O + NAD+ + Succinic semialdehyde <=> 2 H+ + NADH + Succinate  (cytosol)
   Genes: SEEE0895_RS25730 or SEEE0895_RS44460

10. succinate-semialdehyde dehydrogenase (NADP), reversible, EC 1.2.1.16
   H2O + NADP+ + Succinic semialdehyde <=> 2 H+ + NADPH + Succinate  (cytosol)
   Genes: SEEE0895_RS34430

Subsystem: Butanoate metabolism